Urea cycle in Shewanella baltica
Subsystem of Shewanella_baltica_S32_bc27_testmultiplegenomes (TheMEMOLab/SalmonMicrobialGenomeAtlas_SMGA), a genome-scale metabolic model of Shewanella baltica. It holds 6 reactions and 25 genes.

- Acetyl-CoA + L-glutamate => N-acetyl-L-glutamate(2-) + Coenzyme A + proton in the cytosol. N-acetylglutamate synthase (EC 2.3.1.1), encoded by Shewanella_baltica_S32_bc27__testmultiplegenomes.RAST.CDS.404 or (Shewanella_baltica_S32_bc27__testmultiplegenomes.RAST.CDS.2535 or Shewanella_baltica_S32_bc27__testmultiplegenomes.RAST.CDS.3653 or Shewanella_baltica_S32_bc27__testmultiplegenomes.RAST.CDS.3391 or Shewanella_baltica_S32_bc27__testmultiplegenomes.RAST.CDS.942 or Shewanella_baltica_S32_bc27__testmultiplegenomes.RAST.CDS.1834 or Shewanella_baltica_S32_bc27__testmultiplegenomes.RAST.CDS.254 or Shewanella_baltica_S32_bc27__testmultiplegenomes.RAST.CDS.3659 or Shewanella_baltica_S32_bc27__testmultiplegenomes.RAST.CDS.2533 or Shewanella_baltica_S32_bc27__testmultiplegenomes.RAST.CDS.1838 or Shewanella_baltica_S32_bc27__testmultiplegenomes.RAST.CDS.3724 or Shewanella_baltica_S32_bc27__testmultiplegenomes.RAST.CDS.178 or Shewanella_baltica_S32_bc27__testmultiplegenomes.RAST.CDS.2905 or Shewanella_baltica_S32_bc27__testmultiplegenomes.RAST.CDS.1456 or Shewanella_baltica_S32_bc27__testmultiplegenomes.RAST.CDS.2612 or Shewanella_baltica_S32_bc27__testmultiplegenomes.RAST.CDS.1378 or Shewanella_baltica_S32_bc27__testmultiplegenomes.RAST.CDS.1674 or Shewanella_baltica_S32_bc27__testmultiplegenomes.RAST.CDS.835 or Shewanella_baltica_S32_bc27__testmultiplegenomes.RAST.CDS.1273).
- 2-acetamido-5-oxopentanoate + Nicotinamide adenine dinucleotide phosphate + hydrogenphosphate <=> N-acetyl-L-gamma-glutamyl phosphate(3-) + proton + Nicotinamide adenine dinucleotide phosphate - reduced in the cytosol. N-acetyl-g-glutamyl-phosphate reductase (EC 1.2.1.38), encoded by Shewanella_baltica_S32_bc27__testmultiplegenomes.RAST.CDS.4198.
- L-Glutamate 5-semialdehyde => 1-Pyrroline-5-carboxylate + Water + proton in the cytosol. L-Glutamate 5-Semialdehyde Dehydratase (Spontaneous), no gene assigned.
- Carbamoyl phosphate + Ornithine <=> L-citrulline + proton + hydrogenphosphate in the cytosol. ornithine carbamoyltransferase (EC 2.1.3.3), encoded by Shewanella_baltica_S32_bc27__testmultiplegenomes.RAST.CDS.4196.
- proton + Ornithine => Carbon dioxide + Putrescine in the cytosol. Ornithine Decarboxylase (EC 4.1.1.17), encoded by Shewanella_baltica_S32_bc27__testmultiplegenomes.RAST.CDS.4157 or Shewanella_baltica_S32_bc27__testmultiplegenomes.RAST.CDS.3959.
- S-Adenosylmethioninamine + Putrescine => 5-Methylthioadenosine + proton + Spermidine in the cytosol. Spermidine Synthase (EC 2.5.1.16), encoded by Shewanella_baltica_S32_bc27__testmultiplegenomes.RAST.CDS.876 or Shewanella_baltica_S32_bc27__testmultiplegenomes.RAST.CDS.3618.